Glutamate metabolism in an organism or community that the file does not name
Subsystem of SRR9206270.asm1 (Gibbons-Lab/2021_microbiome_course_data), a genome-scale metabolic model of an organism or community that the file does not name. It holds 8 reactions and 16 genes.
The model file names no subsystems; reactions are grouped by the subsystem or pathway that their identifiers have in BiGG, VMH, KEGG or MetaCyc, so a group may be only a fragment of its pathway.

reaction | equation | compartment | EC | gene rule | PMID
Glutaminase | L-Glutamine + H2O -> L-Glutamate + Ammonium | periplasm | 1.4.1.13, 1.4.7.1, 3.5.1.2, 3.5.1.38, 4.3.3.6, 6.3.4.2, 6.3.5.2, 6.3.5.4, 6.3.5.5 | k141_16_41 or k141_52_6 | -
Glutamine synthetase | ATP + L-Glutamate + Ammonium -> ADP + L-Glutamine + H+ + Phosphate | cytosol | 6.3.1.2 | k141_66_113 | -
Glutaminase | L-Glutamine + H2O -> L-Glutamate + Ammonium | cytosol | 1.4.1.13, 1.4.7.1, 3.5.1.2, 3.5.1.38, 4.3.3.6, 6.3.4.2, 6.3.5.2, 6.3.5.4, 6.3.5.5 | k141_105_20 or k141_108_35 or k141_112_72 or k141_16_47 or k141_52_6 or k141_53_56 or k141_57_21 or k141_57_22 | -
Glutamate Decarboxylase | L-Glutamate + H+ -> 4-Aminobutanoate + CO2 | cytosol | 4.1.1.15 | k141_120_24 or k141_53_55 | -
Glutamate dehydrogenase  NAD | L-Glutamate + H2O + NAD+ <-> 2-Oxoglutarate + H+ + NADH + Ammonium | cytosol | 1.4.1.2, 1.4.1.3, 1.4.1.4 | k141_68_10 | -
Glutamate dehydrogenase (NADP) | L-Glutamate + H2O + NADP+ <-> 2-Oxoglutarate + H+ + NADPH + Ammonium | cytosol | 1.4.1.13, 1.4.1.3, 1.4.1.4 | k141_68_10 or (k141_108_35 and k141_57_18) | -
Glutamate synthase  NADH2 | 2-Oxoglutarate + L-Glutamine + H+ + NADH -> 2 L-Glutamate + NAD+ | cytosol | 1.4.1.14 | k141_108_35 or k141_32_33 or k141_57_18 or (k141_57_17 and k141_57_18) | -
Glutamate synthase (NADPH) | 2-Oxoglutarate + L-Glutamine + H+ + NADPH -> 2 L-Glutamate + NADP+ | cytosol | 1.4.1.13 | k141_108_35 or k141_32_33 or k141_57_18 or (k141_108_35 and k141_57_18) or (k141_57_17 and k141_57_18) | -